Inorganic Ion Transport and Metabolism in Salinibacter ruber DSM 13855
Subsystem of KBase model GCF_000013045.1, a genome-scale metabolic model of Salinibacter ruber DSM 13855. It holds 6 reactions and 8 genes.
The model file names no subsystems; reactions are grouped by the subsystem or pathway that their identifiers have in BiGG, VMH, KEGG or MetaCyc, so a group may be only a fragment of its pathway.

- H2O [cytosol] + ATP [cytosol] + Cd2+ [cytosol] => ADP [cytosol] + Phosphate [cytosol] + H+ [cytosol] + Cd2+ [extracellular space]. Cadmium-translocating P-type ATPase (EC 3.6.3.3, 3.6.3.46, 3.A.3.-.-), encoded by SRU_0325 and SRU_0111 and SRU_1594.
- H2O [cytosol] + ATP [cytosol] + Phosphate [extracellular space] <=> ADP [cytosol] + 2 Phosphate [cytosol] + H+ [cytosol]. phosphate-transporting ATPase (EC 3.6.3.27, 3.A.1.7.-, 7.3.2.1), encoded by SRU_2296 and SRU_2295 and SRU_2294 and SRU_2293.
- H2O [cytosol] + ATP [cytosol] + Sulfate [extracellular space] => ADP [cytosol] + Phosphate [cytosol] + Sulfate [cytosol] + H+ [cytosol]. sulfate-transporting ATPase (EC 3.6.3.25), encoded by SRU_2502.
- H2O [cytosol] + ATP [cytosol] + fe3 [extracellular space] => ADP [cytosol] + Phosphate [cytosol] + H+ [cytosol] + fe3 [cytosol]. ATP phosphohydrolase (ferric-ion-transporting) (EC 3.6.3.30, 7.2.2.e), no gene assigned.
- H2O [cytosol] + ATP [cytosol] + Hg2+ [cytosol] => ADP [cytosol] + Phosphate [cytosol] + H+ [cytosol] + Hg2+ [extracellular space]. Mercury (Hg+2) ABC transporter, encoded by SRU_0111 and SRU_1594 and SRU_0325.
- H2O [cytosol] + ATP [cytosol] + H2S2O3 [extracellular space] => ADP [cytosol] + Phosphate [cytosol] + H+ [cytosol] + H2S2O3 [cytosol]. thiosulfate transport via ABC system (EC 3.6.3.25, 7.3.2.d), encoded by SRU_2502.